Mergem of Mus musculus translated to metanetx (mergem v1.1.0) (natJimenez/eukaryo_methods): Pyrimidine catabolism
Organism: an organism or community that the file does not name
14 reactions and 11 genes.
The model file names no subsystems; reactions are grouped by the subsystem or pathway that their identifiers have in BiGG, VMH, KEGG or MetaCyc, so a group may be only a fragment of its pathway.

1. D-3-Amino-isobutanoate:pyruvate aminotransferase, mitochondrial, EC 2.6.1.40
   D-3-Amino-Isobutanoate + Pyruvate <=> 2-Methyl-3-Oxopropanoate + L-Alanine  (mitochondrion)
   Genes: 100759906

2. (R)-3-Amino-2-methylpropanoate:2-oxoglutarate aminotransferase EC:2.6.1.22
   D-3-Amino-Isobutanoate + 2-Oxoglutarate <=> 2-Methyl-3-Oxopropanoate + L-Glutamate  (mitochondrion)
   Genes: 100765485

3. Dihydropyrimidinase (5,6-dihydrouracil), EC 3.5.2.2
   5,6-Dihydrouracil + H2O => N-Carbamoyl-Beta-Alaninate + H+  (cytoplasm)
   Genes: (100752636) or (100755197) or (100759148)

4. B-ureidopropionase, EC 3.5.1.6
   N-Carbamoyl-Beta-Alaninate + H2O + 2 H+ => Beta-Alanine + CO2 + Ammonium  (cytoplasm)
   Genes: 100762944

5. Dihydropyrimidinase (dihydrothymine), EC 3.5.2.2
   5,6-Dihydrothymine + H2O => 3-Ureidoisobutyrate + H+  (cytoplasm)
   Genes: 100752636

6. Beta-ureidopropionase (D-3-amino-isobutanoate forming)
   3-Ureidoisobutyrate + H2O + 2 H+ => D-3-Amino-Isobutanoate + CO2 + Ammonium  (cytoplasm)
   Genes: 100762944

7. Dihydrouracil dehydrogenase (NADP), EC 1.3.1.2
   5,6-Dihydrouracil + NADP+ <=> H+ + NADPH + Uracil  (cytoplasm)
   Genes: 100765169

8. Dihydrothymin dehydrogenase (NADP), EC 1.3.1.2
   5,6-Dihydrothymine + NADP+ <=> H+ + NADPH + Thymine  (cytoplasm)
   Genes: 100765169

9. CTP diphosphohydrolase Pyrimidine metabolism EC:3.6.1.5, EC 3.6.1.15
   Cytidine-5'-Triphosphate + H2O <=> Cytidine-5'-DIphosphate + H+ + Orthophosphate  (extracellular)
   Genes: (100762593) or (100772668) or (107977004)

10. CDP diphosphohydrolase Pyrimidine metabolism EC:3.6.1.5, EC 3.6.1.6
   Cytidine-5'-DIphosphate + H2O <=> Cytidine 5'-Monophosphate + H+ + Orthophosphate  (extracellular)
   Genes: (100762593) or (100772668) or (107977004)

11. Uridine triphosphate pyrophosphohydrolase Pyrimidine metabolism EC:3.6.1.19, EC 3.6.1.8, 3.6.1.9
   H2O + Uridine-5'-TrIphosphate => H+ + Diphosphate + Uridine-5'-Monophosphate  (extracellular)
   Genes: 100768122

12. 2-Deoxyguanosine 5-triphosphate pyrophosphohydrolase Purine metabolism EC:3.6.1.19, EC 3.6.1.-, 3.6.1.9
   Deoxyguanosine-5'-Triphosphate + H2O <=> Dgmp + H+ + Diphosphate  (extracellular)
   Genes: 100768122

13. DTTP nucleotidohydrolase Pyrimidine metabolism EC:3.6.1.39, EC 3.6.1.5
   Deoxythymidine-5'-Triphosphate + H2O <=> Deoxythymidine-5'-Diphosphate + H+ + Orthophosphate  (extracellular)
   Genes: (100762593) or (100772668) or (107977004)

14. DTDP diphosphohydrolase Pyrimidine metabolism EC:3.6.1.5
   Deoxythymidine-5'-Diphosphate + H2O <=> Deoxythymidine-5'-Phosphate + H+ + Orthophosphate  (extracellular)
   Genes: (100762593) or (100772668) or (107977004)